One subsystem of Path2Models BMID000000140218, a genome-scale metabolic model of Pseudomonas stutzeri (strain ATCC 17588 / DSM 5190 / CCUG 11256 / JCM 5965 / LMG 11199 / NCIMB 11358 / Stanier 221): 15 reactions and 11 genes.
The model assigns no subsystems; reactions are grouped by the KEGG pathway of their KEGG reaction, so a group may be only a fragment of its pathway. Arrows are two-way because the pipeline did not curate directions.

1. D-fructose-1,6-bisphosphate D-glyceraldehyde-3-phosphate-lyase (glycerone-phosphate-forming), EC 4.1.2.13
   D-fructofuranose 1,6-bisphosphate(4-) <=> D-glyceraldehyde 3-phosphate + glycerone phosphate  (intracellular)
   Genes: PSTAB_3877

2. D-glyceraldehyde-3-phosphate aldose-ketose-isomerase, EC 5.3.1.1
   glycerone phosphate <=> D-glyceraldehyde 3-phosphate  (intracellular)
   Genes: PSTAB_3361

3. D-Fructose 1-phosphate D-glyceraldehyde-3-phosphate-lyase, EC 4.1.2.13
   D-glyceraldehyde + glycerone phosphate <=> D-fructofuranose 1-phosphate(2-)  (intracellular)
   Genes: PSTAB_3877

4. Protein-N(pai)-phosphohistidine:sugar N(pai)-phosphotransferase, EC 2.7.1.69
   2 H(+) + Protein histidine + D-fructofuranose 1-phosphate(2-) <=> beta-D-fructofuranose + Protein N(pi)-phospho-L-histidine  (intracellular)
   Genes: PSTAB_0889 or PSTAB_0891

5. D-Mannitol:NAD+ 2-oxidoreductase, EC 1.1.1.11, 1.1.1.67
   H(+) + NADH(2-) + beta-D-fructofuranose <=> D-mannitol + NAD(+)  (intracellular)
   Genes: PSTAB_2080

6. ATP:D-fructose 6-phosphotransferase, EC 2.7.1.1, 2.7.1.4
   H(+) + ADP + beta-D-fructofuranose 6-phosphate(2-) <=> beta-D-fructofuranose + ATP  (intracellular)
   Genes: PSTAB_2074

7. ATP:D-fructose 1-phosphotransferase, EC 2.7.1.3
   H(+) + ADP + D-fructofuranose 1-phosphate(2-) <=> beta-D-fructofuranose + ATP  (intracellular)
   Genes: PSTAB_0889 or PSTAB_0891

8. ATP:D-fructose-1-phosphate 6-phosphotransferase, EC 2.7.1.56
   H(+) + D-fructofuranose 1,6-bisphosphate(4-) + ADP <=> ATP + D-fructofuranose 1-phosphate(2-)  (intracellular)
   Genes: PSTAB_0890

9. ATP:D-fructose-6-phosphate 1-phosphotransferase, EC 2.7.1.11
   H(+) + D-fructofuranose 1,6-bisphosphate(4-) + ADP <=> ATP + beta-D-fructofuranose 6-phosphate(2-)  (intracellular)
   Genes: PSTAB_2302 or PSTAB_0355

10. D-Fructose-1,6-bisphosphate 1-phosphohydrolase, EC 3.1.3.11
   H2O + D-fructofuranose 1,6-bisphosphate(4-) <=> beta-D-fructofuranose 6-phosphate(2-) + phosphate  (intracellular)
   Genes: PSTAB_0355 or PSTAB_2302

11. D-mannose-6-phosphate aldose-ketose-isomerase, EC 5.3.1.8
   beta-D-fructofuranose 6-phosphate(2-) <=> D-mannopyranose 6-phosphate(2-)  (intracellular)
   Genes: PSTAB_1070

12. D-mannose 6-phosphate 1,6-phosphomutase, EC 5.4.2.8
   alpha-D-mannose 1-phosphate(2-) <=> D-mannopyranose 6-phosphate(2-)  (intracellular)
   Genes: PSTAB_0506

13. diphosphate:D-fructose-6-phosphate 1-phosphotransferase, EC 2.7.1.90
   H(+) + D-fructofuranose 1,6-bisphosphate(4-) + phosphate <=> diphosphate(3-) + beta-D-fructofuranose 6-phosphate(2-)  (intracellular)
   Genes: PSTAB_0355 or PSTAB_2302

14. GTP:alpha-D-mannose-1-phosphate guanylyltransferase, EC 2.7.7.13
   H(+) + GTP + alpha-D-mannose 1-phosphate(2-) <=> diphosphate(3-) + GDP-alpha-D-mannose  (intracellular)
   Genes: PSTAB_1070

15. GDP:D-mannose-1-phosphate guanylyltransferase, EC 2.7.7.22
   H(+) + GDP-alpha-D-mannose + phosphate <=> H(+) + GDP(2-) + alpha-D-mannose 1-phosphate(2-)  (intracellular)
   Genes: PSTAB_1070

Genes: PSTAB_3877, PSTAB_3361, PSTAB_2302, PSTAB_0355, PSTAB_0889, PSTAB_0891, PSTAB_2080, PSTAB_2074, PSTAB_1070, PSTAB_0506, PSTAB_0890

Subsystem: Fructose and mannose metabolism